SRR9274673.asm1 (Gibbons-Lab/2021_microbiome_course_data): Polyprenyl Metabolism
Organism: an organism or community that the file does not name
8 reactions and 4 genes.
The model file names no subsystems; reactions are grouped by the subsystem or pathway that their identifiers have in BiGG, VMH, KEGG or MetaCyc, so a group may be only a fragment of its pathway.

reaction | equation | compartment | EC | gene rule | PMID
HMEDS | 2-C-methyl-D-erythritol 2,4-cyclodiphosphate + 2 Reduced ferredoxin → 2 Oxidized ferredoxin + H2O + Hmbpp c | cytosol | - | k141_89_115 | -
HMEDR | 2 H+ + Hmbpp c + NADH → H2O + Isopentenyl diphosphate + NAD+ | cytosol | - | k141_54_77 | -
DCPDPS | Farnesyl diphosphate + 7 Isopentenyl diphosphate → (E,E,E,E,E,E,E,Z,Z) Decaprenyl diphosphate + 7 Diphosphate | cytosol | - | - | -
UDPDPS2 | (E,E,E,E,E,E,E,Z,Z) Decaprenyl diphosphate + Isopentenyl diphosphate + H+ → Diphosphate + Undecaprenyl diphosphate | cytosol | - | k141_178_76 | -
Decaprenyl synthase | Farnesyl diphosphate + 7 Isopentenyl diphosphate → All trans Decaprenyl diphosphate + 7 Diphosphate | cytosol | 2.5.1.91 | k141_133_124 or k141_178_76 | -
Undecaprenyl-diphosphate synthase | All trans Decaprenyl diphosphate + Isopentenyl diphosphate + H+ → Diphosphate + Undecaprenyl diphosphate | cytosol | - | k141_178_76 | -
IPDPUDCT | Geranylgeranyl diphosphate + 7 Isopentenyl diphosphate + H+ → 7 Diphosphate + Undecaprenyl diphosphate | cytosol | - | k141_178_76 | -
2C-methyl-D-erythritol 2,4 cyclodiphosphate dehydratase | 2-C-methyl-D-erythritol 2,4-cyclodiphosphate + H+ → 1-hydroxy-2-methyl-2-(E)-butenyl 4-diphosphate + H2O | cytosol | - | k141_89_115 | -

Genes: k141_133_124, k141_178_76, k141_54_77, k141_89_115